Organism: Pseudomonas aeruginosa
Category: Metabolite Pathway / Metabolic
Propagated by homology from SMP0001911

Summary
Menaquinol biosynthesis starts with chorismate being metabolized into isochorismate through a isochorismate synthase. Isochorismate then interacts with 2-oxoglutare and a hydrogen ion through a 2-succinyl-5-enolpyruvyl-6-hydroxy-3-cyclohexene-1-carboxylate synthase resulting in the release of a carbon dioxide and a 2-succinyl-5-enolpyruvyl-6-hydroxy-3-cyclohexene-1-carboxylate. The latter compound then interacts with (1R,6R)-2-succinyl-6-hydroxy-2,4-cyclohexadiene-1-carboxylate synthase resulting in the release of a pyruvate and a (1R,6R)-6-hydroxy-2-succinylcyclohexa-2,4-diene-1-carboxylate. This compound is the dehydrated through a o-succinylbenzoate synthase resulting in the release of a water molecule and a 2-succinylbenzoate. This compound then interacts with a coenzyme A and an ATP through a o-succinylbenzoate CoA ligase resulting in the release of a diphosphate, a AMP and a succinylbenzoyl-CoA. The latter compound interacts with a hydrogen ion through a 1,4-dihydroxy-2-naphthoyl-CoA synthase resulting in the release of a water molecule or a 1,4-dihydroxy-2-naphthoyl-CoA. This compound then interacts with water through a 1,4-dihydroxy-2-naphthoyl-CoA thioesterase resulting in the release of a coenzyme A, a hydrogen ion and a 1,4-dihydroxy-2-naphthoate. The 1,4-dihydroxy-2-naphthoate can interact with either farnesylfarnesylgeranyl-PP or octaprenyl diphosphate and a hydrogen ion through a 1,4-dihydroxy-2-naphthoate octaprenyltransferase resulting in a release of a carbon dioxide, a pyrophosphate and a demethylmenaquinol-8. This compound then interacts with SAM through a bifunctional 2-octaprenyl-6-methoxy-1,4-benzoquinone methylase and S-adenosylmethionine:2-DMK methyltransferase resulting in a hydrogen ion, a s-adenosyl-L-homocysteine and a menaquinol.

Pathway: Menaquinol Biosythesis (SMP0666132)